One subsystem of SRR9275069.asm1 (Gibbons-Lab/2021_microbiome_course_data), a genome-scale metabolic model of an organism or community that the file does not name: 6 reactions and 9 genes.
The model file names no subsystems; reactions are grouped by the subsystem or pathway that their identifiers have in BiGG, VMH, KEGG or MetaCyc, so a group may be only a fragment of its pathway.

- 4-Aminobutanoate [periplasm] + ATP [cytosol] + H2O [cytosol] => 4-Aminobutanoate [cytosol] + ADP [cytosol] + H+ [cytosol] + Phosphate [cytosol]. GABA transport via ABC system  periplasm, encoded by k141_48_225.
- L-alanine-L-glutamate [periplasm] + ATP [cytosol] + H2O [cytosol] => L-alanine-L-glutamate [cytosol] + ADP [cytosol] + H+ [cytosol] + Phosphate [cytosol]. L Alaninylglutamate  LalaLglu  transport via ABC system  periplasm, encoded by (k141_31_201 and k141_52_54 and k141_52_95) or (k141_31_201 and k141_31_205 and k141_52_54 and k141_52_95).
- ATP [cytosol] + Beta Alaninamide [periplasm] + H2O [cytosol] => ADP [cytosol] + Beta Alaninamide [cytosol] + H+ [cytosol] + Phosphate [cytosol]. Beta alanyl L alanine transport via ABC system  periplasm, encoded by (k141_31_201 and k141_52_54 and k141_52_95) or (k141_31_201 and k141_31_205 and k141_52_54 and k141_52_95).
- ATP [cytosol] + H2O [cytosol] + Phenylacetaldehyde [periplasm] => ADP [cytosol] + H+ [cytosol] + Phenylacetaldehyde [cytosol] + Phosphate [cytosol]. Phenylacetaldehyde transport via ABC system  periplasm, encoded by k141_14_41.
- ATP [cytosol] + H2O [cytosol] + Phenethylamine [periplasm] => ADP [cytosol] + H+ [cytosol] + Phenethylamine [cytosol] + Phosphate [cytosol]. Phenyl ethylamine transport via ABC system  periplasm, encoded by k141_14_41.
- ATP [cytosol] + H2O [cytosol] + Urea [periplasm] => ADP [cytosol] + H+ [cytosol] + Phosphate [cytosol] + Urea [cytosol]. Urea transport via ABC system (periplasm), encoded by k141_48_148 and k141_48_150 and k141_48_151.

Subsystem: Transport, ABC system